2702.495 (emmamglass/bacterialvaginosis_interactions): Alanine, aspartate and glutamate metabolism
Organism: Gardnerella vaginalis
9 reactions and 13 genes.
The model file names no subsystems; reactions are grouped by the subsystem or pathway that their identifiers have in BiGG, VMH, KEGG or MetaCyc, so a group may be only a fragment of its pathway.
The model names genes by KEGG entries, such as gvg:HMPREF0421_20588. These are probably homologs, not this organism's own genes.

1. ARGSS, EC 6.3.4.5
   Citrulline + ATP + L-Aspartate => PPi + AMP + 2 H+ + L-Argininosuccinate  (cytosol)
   Genes: gvg:HMPREF0421_20588

2. 2-(Nomega-L-arginino)succinate arginine-lyase (fumarate-forming), EC 4.3.2.1
   L-Argininosuccinate <=> L-Arginine + Fumarate  (cytosol)
   Genes: gva:HMPREF0424_0675

3. GOGAT, EC 1.4.1.13
   NADP + 2 L-Glutamate <=> 2-Oxoglutarate + NADPH + L-Glutamine + H+  (cytosol)
   Genes: fia:NA23_10135 or dms:E8L03_11935

4. Glutamate Dehydrogenase 2, EC 1.4.1.3, 1.4.1.4
   H2O + NADP + L-Glutamate <=> NADPH + NH3 + 2-Oxoglutarate + H+  (cytosol)
   Genes: fia:NA23_10135 or dms:E8L03_11935

5. ALT, EC 2.6.1.2
   2-Oxoglutarate + L-Alanine <=> Pyruvate + L-Glutamate  (cytosol)
   Genes: gva:HMPREF0424_0819 or gva:HMPREF0424_1311

6. 2-oxoglutarate-glutamate aminotransferase, EC 2.6.1.1
   2-Oxoglutarate + L-Aspartate <=> L-Glutamate + Oxaloacetate  (cytosol)
   Genes: gva:HMPREF0424_1220

7. Glucosamine--Fructose-6-Phosphate Aminotransferase (Isomerizing), EC 2.6.1.16
   L-Glutamine + D-fructose-6-phosphate <=> L-Glutamate + D-Glucosamine phosphate  (cytosol)
   Genes: gva:HMPREF0424_1065

8. Glutamate-Ammonia Ligase, EC 6.3.1.2
   ATP + NH3 + L-Glutamate => ADP + Phosphate + L-Glutamine + H+  (cytosol)
   Genes: gva:HMPREF0424_1140 or gva:HMPREF0424_1112

9. GLUN, EC 3.5.1.2, 3.5.1.38, 6.3.5.4
   H2O + L-Glutamine => NH3 + L-Glutamate  (cytosol)
   Genes: gva:HMPREF0424_0917 or gva:HMPREF0424_0918 or haxi:HAALTHF_04080n